3-chlorotoluene degradation II in an organism or community that the file does not name
Subsystem of C_beijerinckii_13821 (DriesClose/Validation-PaRMMoSaHN), a genome-scale metabolic model of an organism or community that the file does not name. It holds 9 reactions and 6 genes.

1. 4-hydroxybenzaldehyde:NAD+ oxidoreductase (rxn00957_c0), EC 1.2.1.64
   H2O + NAD + p-Hydroxybenzaldehyde <-> 2 H+ + NADH + 4-Hydroxybenzoate  (cytosol)
   Genes: EGBHEG_04120 or EGBHEG_26430 or EGBHEG_26450
   KEGG R01293; MetaNetX MNXR105209

2. Benzaldehyde:NAD+ oxidoreductase (rxn01032_c0), EC 1.2.1.29
   H2O + NAD + Benzaldehyde <-> 2 H+ + NADH + Benzoate  (cytosol)
   Genes: EGBHEG_04120 or EGBHEG_26430 or EGBHEG_26450
   KEGG R01419, R01486; MetaNetX MNXR96365

3. cyclohexanol:NAD+ oxidoreductase (rxn01597_c0), EC 1.1.1.245
   H+ + NADH + Cyclohexanone <-> NAD + Hexalin  (cytosol)
   Genes: EGBHEG_18890
   KEGG R02229; MetaNetX MNXR107392

4. Phenylethylalcohol:NAD+ oxidoreductase (rxn01902_c0), EC 1.1.1.1
   NAD + 2-phenylethanol <-> H+ + NADH + alpha-Tolualdehyde  (cytosol)
   Genes: EGBHEG_21390 or EGBHEG_23635
   KEGG R02611; MetaNetX MNXR95722

5. 4-Hydroxyphenylethanol:NAD+ oxidoreductase (rxn02996_c0), EC 1.1.1.1
   NAD + Tyrosol <-> H+ + NADH + 4-Hydroxyphenylacetaldehyde  (cytosol)
   Genes: EGBHEG_21390 or EGBHEG_23635
   KEGG R04304; MetaNetX MNXR108795

6. p-Methylbenzaldehyde:NADP+ oxidoreductase (rxn03601_c0), EC 1.2.1.28
   H2O + NADP + p-Tolualdehyde <-> 2 H+ + NADPH + Toluate  (cytosol)
   Genes: EGBHEG_26430 or EGBHEG_26450
   KEGG R05289; MetaNetX MNXR109459

7. rxn03934 (rxn03934_c0), EC 1.2.1.28
   H2O + NADP + o-Tolualdehyde <-> 2 H+ + NADPH + o-Toluate  (cytosol)
   Genes: EGBHEG_26430 or EGBHEG_26450
   KEGG R05663; MetaNetX MNXR109745

8. rxn03935 (rxn03935_c0), EC 1.2.1.28
   H2O + NADP + m-Tolualdehyde <-> 2 H+ + NADPH + m-toluate  (cytosol)
   Genes: EGBHEG_26430 or EGBHEG_26450
   KEGG R05664; MetaNetX MNXR109746

9. 3-hydroxybenzaldehyde:NAD+ oxidoreductase (rxn07482_c0), EC 1.2.1.64
   H2O + NAD + 3-Hydroxybenzaldehyde <-> 2 H+ + NADH + 3-Hydroxybenzoate  (cytosol)
   Genes: EGBHEG_04120 or EGBHEG_26430 or EGBHEG_26450
   KEGG R07667; MetaNetX MNXR111262